One subsystem of 2702.459 (emmamglass/bacterialvaginosis_interactions), a genome-scale metabolic model of Gardnerella vaginalis: 13 reactions and 17 genes.
The model file names no subsystems; reactions are grouped by the subsystem or pathway that their identifiers have in BiGG, VMH, KEGG or MetaCyc, so a group may be only a fragment of its pathway.
Gene identifiers with a prefix, such as gva:HMPREF0424_0185, appear to be sequence matches in KEGG and can belong to other species.

reaction | equation | compartment | EC | gene rule | PMID
6-phosphoglucose dehydrogenase | beta-D-Glucose 6-phosphate + NADP ⇌ NADPH + H+ + 6-phospho-D-glucono-1-5-lactone | cytosol | 1.1.1.49 | gva:HMPREF0424_0185 | -
6-Phosphogluconolactonase | 6-phospho-D-glucono-1-5-lactone + H2O ⇌ 6-Phospho-D-gluconate + H+ | cytosol | 3.1.1.31 | gva:HMPREF0424_0183 | -
Phosphogluconate Dehydrogenase (Decarboxylating) | NADP + 6-Phospho-D-gluconate ⇌ NADPH + CO2 + D-Ribulose5-phosphate | cytosol | 1.1.1.351, 1.1.1.44 | gva:HMPREF0424_0180 or snu:SPNA45_01674 | -
5-phosphoribose isomerase | ribose-5-phosphate ⇌ D-Ribulose5-phosphate | cytosol | 5.3.1.6 | gva:HMPREF0424_0296 | -
Erythrose-4-Phosphate Epimerase | D-Ribulose5-phosphate ⇌ D-Xylulose5-phosphate | cytosol | 5.1.3.1 | gvh:HMPREF9231_0758 | -
Transketolase | D-Xylulose5-phosphate + alpha-D-Ribose 5-phosphate ⇌ Sedoheptulose7-phosphate + Glyceraldehyde3-phosphate | cytosol | 2.2.1.1 | gva:HMPREF0424_0902 or apv:Apar_0129 | -
D-Fructose 6-phosphate:D-glyceraldehyde-3-phosphate glycolaldehyde transferase | D-Xylulose5-phosphate + D-Erythrose4-phosphate ⇌ 6-O-phosphonato-beta-D-fructofuranose + Glyceraldehyde3-phosphate | cytosol | 2.2.1.1 | gva:HMPREF0424_0902 or apv:Apar_0129 | -
Transaldolase | Glyceraldehyde3-phosphate + Sedoheptulose7-phosphate ⇌ D-fructose-6-phosphate + D-Erythrose4-phosphate | cytosol | 2.2.1.2 | gvg:HMPREF0421_20790 | -
D-Xylulose 5-Phosphate D-Glyceraldehyde-3-Phosphate-Lyase (Adding Phosphate; Acetyl-Phosphate-Forming) | Phosphate + D-Xylulose5-phosphate → H2O + Glyceraldehyde3-phosphate + Acetylphosphate | cytosol | 4.1.2.22, 4.1.2.9 | gvg:HMPREF0421_20576 | -
Ribokinase | D-Ribose + ATP ⇌ ADP + H+ + ribose-5-phosphate | cytosol | 2.7.1.15 | gvg:HMPREF0421_20202 or phau:PH4a_17015 or mbj:KQ51_01759 | -
5-phosphoribose pyrophosphorylase | ATP + ribose-5-phosphate ⇌ AMP + H+ + PRPP | cytosol | 2.7.6.1 | gvh:HMPREF9231_0378 or gva:HMPREF0424_1015 | -
Deoxyribokinase | deoxyribose-5-phosphate + ADP + H+ ⇌ Thyminose + ATP | cytosol | 2.7.1.15 | gvg:HMPREF0421_20202 or phau:PH4a_17015 or mbj:KQ51_01759 | -
Phosphoglucomutase | Ribose 1-phosphate ⇌ alpha-D-Ribose 5-phosphate | cytosol | 5.4.2.2, 5.4.2.7 | stur:STURON_00823 or gvg:HMPREF0421_20388 | -

Subsystem: Pentose phosphate pathway